Cardiolipin Biosynthesis CL(i-13:0/a-17:0/19:0/a-25:0) (SMP0420598)

Organism: Mus musculus
Category: Metabolite Pathway / Metabolic

Summary
Cardiolipin (CL) is an important component of the inner mitochondrial membrane where it constitutes about 20% of the total lipid composition. It is essential for the optimal function of numerous enzymes that are involved in mitochondrial energy metabolism (Wikipedia). Cardiolipin biosynthesis occurs mainly in the mitochondria, but there also exists an alternative synthesis route for CDP-diacylglycerol that takes place in the endoplasmic reticulum. This second route may supplement this pathway. All membrane-localized enzymes are coloured dark green in the image. First, dihydroxyacetone phosphate (or glycerone phosphate) from glycolysis is used by the cytosolic enzyme glycerol-3-phosphate dehydrogenase [NAD(+)] to synthesize sn-glycerol 3-phosphate. Second, the mitochondrial outer membrane enzyme glycerol-3-phosphate acyltransferase esterifies an acyl-group to the sn-1 position of sn-glycerol 3-phosphate to form 1-acyl-sn-glycerol 3-phosphate (lysophosphatidic acid or LPA). Third, the enzyme 1-acyl-sn-glycerol-3-phosphate acyltransferase converts LPA into phosphatidic acid (PA or 1,2-diacyl-sn-glycerol 3-phosphate) by esterifying an acyl-group to the sn-2 position of the glycerol backbone. PA is then transferred to the inner mitochondrial membrane to continue cardiolipin synthesis. Fourth, magnesium-dependent phosphatidate cytidylyltransferase catalyzes the conversion of PA into CDP-diacylglycerol. Fifth, CDP-diacylglycerol--glycerol-3-phosphate 3-phosphatidyltransferase synthesizes phosphatidylglycerophosphate (PGP). Sixth, phosphatidylglycerophosphatase and protein-tyrosine phosphatase dephosphorylates PGP to form phosphatidylglycerol (PG). Last, cardiolipin synthase catalyzes the synthesis of cardiolipin by transferring a phosphatidyl group from a second CDP-diacylglycerol to PG. It requires a divalent metal cation cofactor.

References
PMID 3027100, PMID 3755721, PMID 3015943, PMID 1721057, PMID 16682971, PMID 16141072